AGORA 1.03 Roseburia inulinivorans DSM 16841: genome-scale metabolic model of Roseburia inulinivorans DSM 16841
AGORA reconstructs the metabolism of human gut microbes semi-automatically (Magnusdottir et al. 2017, PMID 27893703).

The model has 1100 reactions, 1015 metabolites and 663 genes. Metabolites by compartment: cytosol 889, extracellular space 126.

Subsystems (reactions, genes):
- Glycerophospholipid metabolism: 155, 20
- Exchange/demand reaction: 137, 116
- Transport, extracellular: 119, 78
- Fatty acid synthesis: 102, 9
- Nucleotide interconversion: 52, 22
- Cell wall biosynthesis: 38, 25
- Vitamin B12 metabolism: 28, 15
- Glycolysis/gluconeogenesis: 27, 29
- Valine, leucine, and isoleucine metabolism: 25, 16
- Folate metabolism: 19, 10
- Peptide metabolism: 18, 2
- Starch and sucrose metabolism: 18, 25
- Glycine, serine, alanine, and threonine metabolism: 17, 18
- NAD metabolism: 17, 12
- Pyruvate metabolism: 15, 17
- Arginine and proline metabolism: 15, 20
- Methionine and cysteine metabolism: 15, 17
- Pyrimidine synthesis: 15, 19
- Aminosugar metabolism: 14, 21
- Pentose phosphate pathway: 14, 16
- Terpenoid backbone biosynthesis: 13, 9
- Histidine metabolism: 12, 13
- Purine catabolism: 11, 5
- Purine synthesis: 11, 11
- Pentose and glucuronate interconversions: 11, 15
- Phenylalanine metabolism: 11, 14
- Pyrimidine catabolism: 11, 8
- Alanine and aspartate metabolism: 10, 12
- Plant polysaccharide degradation: 10, 3
- Lysine metabolism: 8, 9
- Fatty acid oxidation: 8, 4
- CoA synthesis: 7, 4
- Fructose and mannose metabolism: 7, 7
- Butanoate metabolism: 6, 3
- Urea cycle: 6, 6
- Reactions with no subsystem: 6, 17
- Thiamine metabolism: 6, 9
- Vitamin B6 metabolism: 5, 3
- Heme synthesis: 5, 1
- Citric acid cycle: 5, 7
- Glutamate metabolism: 5, 8
- Unassigned: 5, 6
- Propanoate metabolism: 4, 4
- Vitamin B2 metabolism: 4, 7
- Galactose metabolism: 4, 14
- Bile acid metabolism: 4, 3
- Glyoxylate and dicarboxylate metabolism: 4, 10
- beta-Alanine metabolism: 3, 1
- Nucleotide salvage pathway: 3, 2
- Biotin metabolism: 3, 2
- Cholesterol metabolism: 3, 2
- Inositol phosphate metabolism: 3, 1
- Tyrosine metabolism: 3, 2
- Tryptophan metabolism: 2, 2
- Nucleotide sugar metabolism: 2, 2
- tRNA Charging: 2, 1
- Lipopolysaccharide biosynthesis: 2, 4
- Tropane, piperidine and pyridine alkaloid biosynthesis: 1, 0
- Phosphonate and phosphinate metabolism: 1, 1
- Glutathione metabolism: 1, 2
- Nitrogen metabolism: 1, 0
- Tetrahydrobiopterin metabolism: 1, 1
- Miscellaneous: 1, 0
- Biosynthesis of siderophore group nonribosomal peptides: 1, 1
- Squalene and cholesterol synthesis: 1, 1
- Chloroalkane and chloroalkene degradation: 1, 0
- Benzoate degradation: 1, 1
- Oxidative phosphorylation: 1, 2
- Others: 1, 0
- Selenoamino acid metabolism: 1, 1
- ROS detoxification: 1, 3
- Sulfur metabolism: 1, 1

Biomass reaction biomass525: 0.0078094 acyl carrier protein + 0.092476 Peptidoglycan polymer (n subunits) + 0.50006 L-alanine + 0.0078094 S-Adenosyl-L-methionine + 0.28827 L-argininium(1+) + 0.23468 L-asparagine + 0.23468 L-aspartate(1-) + 40.1701 ATP + 0.0078094 calcium(2+) + 0.0078094 Chloride + 0.0078094 Coenzyme A + 0.0078094 Co2+ + 0.12988 CTP + 0.0078094 Cu2+ + 0.08898 L-cysteine + 0.011747 dATP + 0.011747 dCTP + 0.011747 dGTP + DNA replication + 0.011747 dTTP + 0.0078094 Flavin adenine dinucleotide oxidized + 0.0078094 Fe2+ + 0.0078094 Fe3+ + 0.25601 L-glutamine + 0.25601 L-glutamate(1-) + 0.5958 Glycine + 0.2091 GTP + 34.7965 Water + 0.092623 L-histidine + 0.28255 L-isoleucine + 0.0078094 potassium + 0.43866 L-leucine + 0.33355 L-lysinium(1+) + 0.14934 L-methionine + 0.0078094 magnesium + 0.0078094 Mn2+ + 0.0078094 Nicotinamide adenine dinucleotide + 0.0078094 Nicotinamide adenine dinucleotide phosphate + 0.18056 L-phenylalanine + 0.21543 L-proline + Protein biosynthesis + 0.0078094 Pyridoxal 5-phosphate + 0.0078094 Riboflavin + RNA transcription + 0.2097 L-serine + 0.0078094 sulfate + 0.24665 L-threonine + 0.055157 L-tryptophan + 0.13425 L-tyrosine + 0.092476 Undecaprenyl diphosphate + 0.14027 UTP + 0.4116 L-valine + 0.0078094 Zinc => 0.092476 Peptidoglycan polymer (n-1 subunits) + 40 ADP + 0.0078094 apoprotein + Produced biomass + 40 proton + 39.9922 hydrogenphosphate + 0.6024 Diphosphate